long-chain fatty acid activation in Brevundimonas naejangsanensis
Subsystem of Brevundimonas-naejangsanensis (paromita98/RECONSTRUCTION-OF-GENOME-SCALE-METABOLIC-MODEL), a genome-scale metabolic model of Brevundimonas naejangsanensis. It holds 33 reactions.

reaction | equation | compartment | EC | gene rule | PMID
Butanoate:CoA ligase (AMP-forming) | ATP + CoA + Butyrate -> PPi + H+ + AMP + Butyryl-CoA | cytosol | 6.2.1.3 | - | -
Palmitate:CoA ligase (AMP-forming) | ATP + CoA + Palmitate -> PPi + H+ + AMP + Palmitoyl-CoA | cytosol | 6.2.1.3 | - | -
FACOAL140(ISO) | ATP + CoA + fa1 -> PPi + AMP + fa1coa | cytosol | 6.2.1.3 | - | -
FACOAL150(anteiso) | ATP + CoA + fa4 -> PPi + AMP + fa4coa | cytosol | 6.2.1.3 | - | -
FACOAL150(ISO) | ATP + CoA + fa3 -> PPi + AMP + fa3coa | cytosol | 6.2.1.3 | - | -
FACOAL160(ISO) | ATP + CoA + fa6 -> PPi + AMP + fa6coa | cytosol | 6.2.1.3 | - | -
FACOAL170(anteiso) | ATP + CoA + fa12 -> PPi + AMP + fa12coa | cytosol | 6.2.1.3 | - | -
FACOAL170(ISO) | ATP + CoA + fa11 -> PPi + AMP + fa11coa | cytosol | 6.2.1.3 | - | -
acyl-coenzyme A ligase | ATP + CoA + Myristic acid -> PPi + H+ + AMP + Myristoyl-CoA | cytosol | 6.2.1.3 | - | -
fatty-acid-CoA ligase (decanoate transport via vectoral Co-A coupling) | ATP [cytosol] + CoA [cytosol] + H+ [extracellular space] + Decanoate [extracellular space] -> PPi [cytosol] + 2 H+ [cytosol] + AMP [cytosol] + Decanoyl-CoA [cytosol] | several | 6.2.1.3 | - | -
fatty-acid-CoA ligase (dodecanoate transport via vectoral Co-A coupling) | ATP [cytosol] + CoA [cytosol] + H+ [extracellular space] + ddca [extracellular space] -> PPi [cytosol] + 2 H+ [cytosol] + AMP [cytosol] + Lauroyl-CoA [cytosol] | several | 6.2.1.3 | - | -
fatty-acid-CoA ligase (tetradecanoate transport via vectoral Co-A coupling) | ATP [cytosol] + CoA [cytosol] + H+ [extracellular space] + Myristic acid [extracellular space] -> PPi [cytosol] + 2 H+ [cytosol] + AMP [cytosol] + Myristoyl-CoA [cytosol] | several | 6.2.1.3 | - | -
fatty-acid-CoA ligase (tetradecenoate transport via vectoral Co-A coupling) | ATP [cytosol] + CoA [cytosol] + H+ [extracellular space] + tetradecenoate [extracellular space] -> PPi [cytosol] + H+ [cytosol] + AMP [cytosol] + Tetradecenoyl-CoA [cytosol] | several | 6.2.1.3 | - | -
fatty-acid-CoA ligase (hexadecanoate transport via vectoral Co-A coupling) | ATP [cytosol] + CoA [cytosol] + H+ [extracellular space] + Palmitate [extracellular space] -> PPi [cytosol] + 2 H+ [cytosol] + AMP [cytosol] + Palmitoyl-CoA [cytosol] | several | 6.2.1.3 | - | -
fatty-acid-CoA ligase (hexadecenoate transport via vectoral Co-A coupling) | ATP [cytosol] + CoA [cytosol] + H+ [extracellular space] + hexadecenoate [extracellular space] -> PPi [cytosol] + H+ [cytosol] + AMP [cytosol] + Hexadecenoyl-CoA [cytosol] | several | 6.2.1.3 | - | -
fatty-acid-CoA ligase (octadecanoate transport via vectoral Co-A coupling) | ATP [cytosol] + CoA [cytosol] + H+ [extracellular space] + ocdca [extracellular space] -> PPi [cytosol] + 2 H+ [cytosol] + AMP [cytosol] + strcoa [cytosol] | several | 6.2.1.3 | - | -
fatty-acid-CoA ligase (octadecenoate transport via vectoral Co-A coupling) | ATP [cytosol] + CoA [cytosol] + H+ [extracellular space] + octadecenoate [extracellular space] -> PPi [cytosol] + H+ [cytosol] + AMP [cytosol] + Octadecenoyl-CoA [cytosol] | several | 6.2.1.3 | - | -
fatty-acid-CoA ligase (hexanoate transport via vectoral Co-A coupling) | ATP [cytosol] + CoA [cytosol] + H+ [extracellular space] + Hexanoate [extracellular space] -> PPi [cytosol] + 2 H+ [cytosol] + AMP [cytosol] + Hexanoyl-CoA [cytosol] | several | 6.2.1.3 | - | -
fatty-acid-CoA ligase (octanoate transport via vectoral Co-A coupling) | ATP [cytosol] + CoA [cytosol] + H+ [extracellular space] + octanoate [extracellular space] -> PPi [cytosol] + 2 H+ [cytosol] + AMP [cytosol] + Octanoyl-CoA [cytosol] | several | 6.2.1.3 | - | -
octanoyl-CoA ligase | ATP + CoA + octanoate -> PPi + H+ + AMP + Octanoyl-CoA | cytosol | 6.2.1.3 | - | -
fatty-acid--CoA ligase (octadecynoate) | ATP + CoA + octadecynoate -> PPi + AMP + Octadecynoyl-CoA | cytosol | 6.2.1.3 | - | -
acyl-coenzyme A ligase | ATP + CoA + ocdca -> PPi + H+ + AMP + strcoa | cytosol | 6.2.1.3 | - | -
acyl-coenzyme A ligase | ATP + CoA + ddca -> PPi + H+ + AMP + Lauroyl-CoA | cytosol | 6.2.1.3 | - | -
fatty-acid--CoA ligase (decanoate), peroxisomal | ATP + CoA + Decanoate -> PPi + H+ + AMP + Decanoyl-CoA | cytosol | 6.2.1.3 | - | -
fatty-acid--CoA ligase (Iso-C16:1) | ATP + CoA + Fatty acid (Iso-C16:1) <-> PPi + H+ + AMP + Iso-C16:1 CoA | cytosol | 6.2.1.3 | - | -
fatty-acid--CoA ligase (anteiso-C17:1) | ATP + CoA + Fatty acid (Anteiso-C17:1) <-> PPi + H+ + AMP + Anteiso-C17:1 CoA | cytosol | 6.2.1.3 | - | -
fatty-acid--CoA ligase (Iso-C17:1) | ATP + CoA + Fatty acid (Iso-C17:1) <-> PPi + H+ + AMP + Iso-C17:1 CoA | cytosol | 6.2.1.3 | - | -
fatty-acid--CoA ligase (Iso-C14:0) | ATP + CoA + fa1 -> PPi + AMP + Iso-C14:0 CoA | cytosol | 6.2.1.3 | - | -
fatty-acid--CoA ligase (anteiso-C15:0) | ATP + CoA + fa4 -> PPi + AMP + Anteiso-C15:0 CoA | cytosol | 6.2.1.3 | - | -
fatty-acid--CoA ligase (Iso-C15:0) | ATP + CoA + fa3 -> PPi + AMP + Iso-C15:0 CoA | cytosol | 6.2.1.3 | - | -
fatty-acid--CoA ligase (Iso-C16:0) | ATP + CoA + fa6 -> PPi + AMP + Iso-C16:0 CoA | cytosol | 6.2.1.3 | - | -
fatty-acid--CoA ligase (Iso-C17:0) | ATP + CoA + fa11 -> PPi + AMP + Iso-C17:0 CoA | cytosol | 6.2.1.3 | - | -
acyl coa transferase (c18:1(c9)) | ATP + CoA + Oleate -> PPi + H+ + AMP + cis-octadec-9-enoyl-coa | cytosol | 6.2.1.3 | - | -